Purine and Pyrimidine Biosynthesis in an organism or community that the file does not name
Subsystem of SRR9205809.asm1 (Gibbons-Lab/2021_microbiome_course_data), a genome-scale metabolic model of an organism or community that the file does not name. It holds 28 reactions and 28 genes.
The model file names no subsystems; reactions are grouped by the subsystem or pathway that their identifiers have in BiGG, VMH, KEGG or MetaCyc, so a group may be only a fragment of its pathway.

reaction | equation | compartment | EC | gene rule | PMID
Adenylosuccinate synthase | L-Aspartate + GTP + IMP => N6-(1,2-Dicarboxyethyl)-AMP + GDP + 2 H+ + Phosphate | cytosol | 6.3.4.4 | k141_27_157 | -
Adenylsuccinate lyase | N6-(1,2-Dicarboxyethyl)-AMP <=> AMP + Fumarate | cytosol | 4.3.2.2 | k141_48_124 | -
Adenylosuccinate lyase | (S)-2-[5-Amino-1-(5-phospho-D-ribosyl)imidazole-4-carboxamido]succinate <=> 5-Amino-1-(5-Phospho-D-ribosyl)imidazole-4-carboxamide + Fumarate | cytosol | 4.3.2.2 | k141_48_124 | -
Phosphoribosylaminoimidazolecarboxamide formyltransferase | 10-Formyltetrahydrofolate + 5-Amino-1-(5-Phospho-D-ribosyl)imidazole-4-carboxamide <=> 5-Formamido-1-(5-phospho-D-ribosyl)imidazole-4-carboxamide + 5,6,7,8-Tetrahydrofolate | cytosol | 2.1.2.3 | k141_14_15 | -
IMP cyclohydrolase | H2O + IMP <=> 5-Formamido-1-(5-phospho-D-ribosyl)imidazole-4-carboxamide | cytosol | 2.1.2.3, 3.5.4.10 | k141_14_15 | -
Phosphoribosylglycinamide formyltransferase | 10-Formyltetrahydrofolate + N1-(5-Phospho-D-ribosyl)glycinamide <=> N2-Formyl-N1-(5-phospho-D-ribosyl)glycinamide + H+ + 5,6,7,8-Tetrahydrofolate | cytosol | 2.1.2.2 | k141_14_14 or k141_14_16 or k141_52_37 | -
Phosphoribosylformylglycinamidine synthase | ATP + N2-Formyl-N1-(5-phospho-D-ribosyl)glycinamide + L-Glutamine + H2O => ADP + 2-(Formamido)-N1-(5-phospho-D-ribosyl)acetamidine + L-Glutamate + 2 H+ + Phosphate | cytosol | 6.3.5.3 | k141_14_20 | -
Phosphoribosylaminoimidazole synthase | ATP + 2-(Formamido)-N1-(5-phospho-D-ribosyl)acetamidine => ADP + 5-amino-1-(5-phospho-D-ribosyl)imidazole + H+ + Phosphate | cytosol | 6.3.3.1 | k141_14_14 or k141_14_17 | -
Phosphoribosylaminoimidazole carboxylase | 5-amino-1-(5-phospho-D-ribosyl)imidazole + ATP + Bicarbonate => 5-phosphoribosyl-5-carboxyaminoimidazole + ADP + H+ + Phosphate | cytosol | 6.3.4.18 | k141_14_21 or k141_14_22 | -
Phosphoribosylaminoimidazole carboxylase (mutase rxn) | 5-amino-1-(5-phospho-D-ribosyl)imidazole-4-carboxylate <=> 5-phosphoribosyl-5-carboxyaminoimidazole | cytosol | 5.4.99.18 | k141_14_22 | -
Fumarate dependent DHORD | (S)-Dihydroorotate + Fumarate => Orotate + Succinate | cytosol | 1.3.98.1 | k141_49_185 or k141_49_19 or k141_49_43 | -
Orotate phosphoribosyltransferase | Orotidine 5'-phosphate + Diphosphate <=> Orotate + 5-Phospho-alpha-D-ribose 1-diphosphate | cytosol | 2.4.2.10 | k141_49_189 | -
Glutamine phosphoribosyldiphosphate amidotransferase | L-Glutamine + H2O + 5-Phospho-alpha-D-ribose 1-diphosphate => L-Glutamate + Diphosphate + 5-Phospho-beta-D-ribosylamine | cytosol | 2.4.2.14 | k141_14_18 | -
Phosphoribosylglycinamide synthase | ATP + Glycine + 5-Phospho-beta-D-ribosylamine <=> ADP + N1-(5-Phospho-D-ribosyl)glycinamide + H+ + Phosphate | cytosol | 6.3.4.13 | k141_14_14 or k141_14_17 | -
GAR transformylase-T | ATP + Formate + N1-(5-Phospho-D-ribosyl)glycinamide => ADP + N2-Formyl-N1-(5-phospho-D-ribosyl)glycinamide + H+ + Phosphate | cytosol | 2.1.2.- | k141_14_16 or k141_52_37 | -
Aspartate carbamoyltransferase | L-Aspartate + Carbamoyl phosphate => N-Carbamoyl-L-aspartate + H+ + Phosphate | cytosol | 2.1.3.2 | k141_49_183 or k141_49_190 or (k141_49_181 and k141_49_190) | -
Dihydroorotase | (S)-Dihydroorotate + H2O <=> N-Carbamoyl-L-aspartate + H+ | cytosol | 3.5.2.3 | k141_49_181 or k141_49_190 | -
CTP synthase (glutamine) | ATP + L-Glutamine + H2O + UTP => ADP + CTP + L-Glutamate + 2 H+ + Phosphate | cytosol | 6.3.4.2 | k141_8_67 | -
Dihydoorotic acid dehydrogenase (quinone8) | (S)-Dihydroorotate + Ubiquinone-8 => Orotate + Ubiquinol-8 | cytosol | - | k141_49_184 or k141_49_43 or (k141_49_184 and k141_49_185) | -
Dihydroorotic acid (menaquinone-8) | (S)-Dihydroorotate + Menaquinone 8 => Menaquinol 8 + Orotate | cytosol | - | k141_49_43 or (k141_49_184 and k141_49_185) | -
Dihydoorotic acid dehydrogenase  irreversible | (S)-Dihydroorotate + O2 => Hydrogen peroxide + Orotate | cytosol | 1.3.99.11 | k141_49_43 or (k141_49_184 and k141_49_185) | -
IMP dehydrogenase | H2O + IMP + NAD+ => H+ + NADH + Xanthosine 5'-phosphate | cytosol | 1.1.1.205 | k141_5_18 | -
GMP synthase | ATP + Ammonium + Xanthosine 5'-phosphate => AMP + GMP + 2 H+ + Diphosphate | cytosol | 6.3.5.2 | k141_5_19 | -
Guanylate kinase  GMPdATP | DATP + GMP <=> DADP + GDP | cytosol | 2.7.4.8 | k141_30_64 | -
GMP synthase | ATP + L-Glutamine + H2O + Xanthosine 5'-phosphate => AMP + L-Glutamate + GMP + 2 H+ + Diphosphate | cytosol | 6.3.5.2 | k141_5_19 | -
Orotidine-5'-phosphate decarboxylase | H+ + Orotidine 5'-phosphate => CO2 + UMP | cytosol | 4.1.1.23 | k141_49_186 | -
Phosphoribosylaminoimidazolesuccinocarboxamide synthase | 5-amino-1-(5-phospho-D-ribosyl)imidazole-4-carboxylate + L-Aspartate + ATP => (S)-2-[5-Amino-1-(5-phospho-D-ribosyl)imidazole-4-carboxamido]succinate + ADP + H+ + Phosphate | cytosol | 6.3.2.6 | k141_14_19 | -
YUMP synthetase | Alpha-D-Ribose 5-phosphate + Uracil <=> H2O + Pseudouridine 5 phosphate | cytosol | - | k141_27_164 or k141_65_154 or (k141_27_164 and k141_35_16) | -